AGORA2 Helicobacter pylori UM037: Pentose phosphate pathway
Organism: Helicobacter pylori UM037
20 reactions and 16 genes.
Reactions are grouped by the subsystem they have in other AGORA2 strains.

1. arabinose isomerase (ARABI), EC 5.3.1.3
   D-Arabinose <-> D-ribulose  (cytoplasm)

2. D-ribulokinase (reversible) (RBK_Dr), EC 2.7.1.16, 2.7.1.47
   ATP + D-ribulose <-> ADP + proton + D-ribulose 5-phosphate(2-)  (cytoplasm)
   Genes: N198_RS12515
   KEGG R01526; MetaNetX MNXR103432

3. Ribulose 5-Phosphate 3-Epimerase (RPE), EC 5.1.3.1
   D-ribulose 5-phosphate(2-) <-> D-xylulose 5-phosphate(2-)  (cytoplasm)
   Genes: WP_015643536.1 or N198_RS15970
   KEGG R01529; MetaNetX MNXR104083

4. D-xylulose-5-phosphate:thiamin diphosphate glycolaldehydetransferase (TDPGAT)
   proton + Thiamine diphosphate + D-xylulose 5-phosphate(2-) <-> alpha,beta-Dihydroxyethyl-ThDP + Glyceraldehyde 3-phosphate  (cytoplasm)
   Genes: WP_015643972.1

5. Transaldolase (TALA), EC 2.2.1.2
   Glyceraldehyde 3-phosphate + Sedoheptulose 7-phosphate <-> D-Erythrose 4-phosphate + D-Fructose 6-phosphate  (cytoplasm)
   Genes: 1321939.6.201_41.peg
   KEGG R01827; MetaNetX MNXR104715

6. Sedoheptulose 1,7-bisphosphate D-glyceraldehyde-3-phosphate-lyase (FBA3), EC 4.1.2.13
   Sedoheptulose 1,7-bisphosphate <-> Dihydroxyacetone phosphate + D-Erythrose 4-phosphate  (cytoplasm)
   Genes: N198_RS11855
   MetaNetX MNXR2186

7. Transketolase (TKT2), EC 2.2.1.1
   D-Erythrose 4-phosphate + D-xylulose 5-phosphate(2-) <-> D-Fructose 6-phosphate + Glyceraldehyde 3-phosphate  (cytoplasm)
   Genes: 1321939.6.703_42.peg
   KEGG R01830; MetaNetX MNXR104869

8. Transketolase (TKT1), EC 2.2.1.1
   alpha-D-Ribose 5-phosphate + D-xylulose 5-phosphate(2-) <-> Glyceraldehyde 3-phosphate + Sedoheptulose 7-phosphate  (cytoplasm)
   Genes: 1321939.6.703_42.peg
   MetaNetX MNXR104868

9. Ribose-5-Phosphate Isomerase (RPI), EC 5.3.1.6
   alpha-D-Ribose 5-phosphate <-> D-ribulose 5-phosphate(2-)  (cytoplasm)
   Genes: 1321939.6.1070_40.peg
   MetaNetX MNXR104084

10. beta-D-Glucose-6-phosphateNADP+ 1-oxoreductase (G6PBDH), EC 1.1.1.49
   beta-D-glucose 6-phosphate + Nicotinamide adenine dinucleotide phosphate <-> 6-phospho-D-glucono-1,5-lactone + proton + Nicotinamide adenine dinucleotide phosphate - reduced  (cytoplasm)
   Genes: 1321939.6.1479_46.peg
   MetaNetX MNXR2456

11. Glucose 6-Phosphate Dehydrogenase (G6PDH2r), EC 1.1.1.363, 1.1.1.49
   D-Glucose 6-phosphate + Nicotinamide adenine dinucleotide phosphate <-> 6-phospho-D-glucono-1,5-lactone + proton + Nicotinamide adenine dinucleotide phosphate - reduced  (cytoplasm)
   Genes: 1321939.6.1479_46.peg
   Rhea 15844; KEGG R00835; MetaNetX MNXR99907

12. 6-Phosphogluconolactonase (PGL), EC 3.1.1.31
   6-phospho-D-glucono-1,5-lactone + Water -> 6-Phospho-D-gluconate + proton  (cytoplasm)
   Genes: 1321939.6.1480_31.peg
   Rhea 12559; KEGG R02035; MetaNetX MNXR102539

13. 6-phosphogluconate dehydratase (EDD), EC 4.2.1.12
   6-Phospho-D-gluconate -> 2-Dehydro-3-deoxy-D-gluconate 6-phosphate + Water  (cytoplasm)
   Genes: 1321939.6.1478_2.peg
   MetaNetX MNXR1874

14. 2-dehydro-3-deoxy-phosphogluconate aldolase (EDA), EC 4.1.2.14
   2-Dehydro-3-deoxy-D-gluconate 6-phosphate -> Glyceraldehyde 3-phosphate + Pyruvate  (cytoplasm)

15. Glucose dehydrogenase (ubiquinone-8 as acceptor), periplasmatic (GLCDepp)
   D-glucose [periplasm] + Water [periplasm] + Ubiquinone-8 [cytoplasm] -> D-gluconate [periplasm] + proton [periplasm] + Ubiquinol-8 [cytoplasm]

16. gluconokinase (GNK), EC 2.7.1.12
   ATP + D-gluconate -> 6-Phospho-D-gluconate + ADP + proton  (cytoplasm)
   Rhea 19436; KEGG R01737; MetaNetX MNXR100390

17. ATP:Sedoheptulose 1-Phosphotransferase (HMR_9800), EC 2.7.1.3
   Sedoheptulose + ATP <-> Sedoheptulose 1-phosphate + ADP + proton  (cytoplasm)
   Genes: WP_031245504.1
   KEGG R03819

18. Phosphopentomutase (PPM), EC 5.4.2.-, 5.4.2.2, 5.4.2.7
   alpha-D-Ribose 1-phosphate <-> alpha-D-Ribose 5-phosphate  (cytoplasm)
   Genes: WP_015643850.1 or N198_RS17070
   MetaNetX MNXR103115

19. Phosphoribosylpyrophosphate Synthetase (PRPPS), EC 2.7.6.1
   ATP + alpha-D-Ribose 5-phosphate <-> AMP + proton + 5-Phospho-alpha-D-ribose 1-diphosphate  (cytoplasm)
   Genes: WP_002205701.1 or N198_RS14850
   MetaNetX MNXR103215

20. 2-Deoxy-D-Ribose 1-Phosphate 1, 5-Phosphomutase Ec:5.4.2.7 (r0570)
   2-Deoxy-D-ribose 1-phosphate <-> 2-deoxy-D-ribose 5-phosphate(2-)  (cytoplasm)
   Genes: WP_015643850.1 or N198_RS17070
   MetaNetX MNXR4396

Genes: 1321939.6.1478_2.peg, N198_RS11855, 1321939.6.1479_46.peg, WP_031245504.1, 1321939.6.1480_31.peg, WP_015643850.1, N198_RS17070, WP_002205701.1, N198_RS14850, N198_RS12515, WP_015643536.1, N198_RS15970, 1321939.6.1070_40.peg, 1321939.6.201_41.peg, WP_015643972.1, 1321939.6.703_42.peg